Organism: Homo sapiens
Category: Metabolite Pathway / Metabolic

## Description
A triglyceride (TG, triacylglycerol, TAG, or triacylglyceride) is an ester derived from glycerol and three fatty acids. Triglycerides are the main constituents of body fat in humans and other animals, as well as vegetable fat. They are also present in the blood to enable the bidirectional transference of adipose fat and blood glucose from the liver, and are a major component of human skin oils. (Wikipedia) De novo biosynthesis of triglycerides is also known as the phosphatidic acid pathway, and it is mainly associated with the liver and adipose tissue. All membrane-localized enzymes are coloured dark green in the image. First, dihydroxyacetone phosphate (or glycerone phosphate) from glycolysis is used by the cytosolic enzyme glycerol-3-phosphate dehydrogenase [NAD(+)] to synthesize sn-glycerol 3-phosphate. Second, the mitochondrial outer membrane enzyme glycerol-3-phosphate acyltransferase esterifies an acyl-group to the sn-1 position of sn-glycerol 3-phosphate to form 1-acyl-sn-glycerol 3-phosphate (lysophosphatidic acid or LPA). The next three steps are localized to the endoplasmic reticulum membrane. The enzyme 1-acyl-sn-glycerol-3-phosphate acyltransferase converts LPA into phosphatidic acid (1,2-diacyl-sn-glycerol 3-phosphate) by esterifying an acyl-group to the sn-2 position of the glycerol backbone. Next, magnesium-dependent phosphatidate phosphatase catalyzes the conversion of phosphatidic acid into diacylglycerol. Last, the enzyme diacylglycerol O-acyltransferase synthesizes triacylglycerol from diacylglycerol and a fatty acyl-CoA.

## Proteins
Glycerol-3-phosphate acyltransferase 1, mitochondrial (GPAM, Q9HCL2); Glycerol-3-phosphate dehydrogenase [NAD(+)], cytoplasmic (GPD1, P21695); 1-acyl-sn-glycerol-3-phosphate acyltransferase alpha (AGPAT1, Q99943); Diacylglycerol O-acyltransferase 1 (DGAT1, O75907); Phosphatidate phosphatase LPIN1 (LPIN1, Q14693)

## Metabolites
Anteisoheneicosanoyl-CoA; Coenzyme A; DG(8:0/a-21:0/0:0); Dihydroxyacetone phosphate; Glycerol 3-phosphate; Hydrogen Ion; Isotetradecanoyl-CoA; LPA(8:0/0:0); NAD; NADH; Octanoyl-CoA; PA(8:0/a-21:0); Phosphate; TG(8:0/a-21:0/i-14:0); Water

## Steps
1. NADH + Dihydroxyacetone phosphate + Hydrogen Ion => NAD + Glycerol 3-phosphate; catalyst: Glycerol-3-phosphate dehydrogenase [NAD(+)], cytoplasmic (GPD1)
2. Octanoyl-CoA + Glycerol 3-phosphate => Coenzyme A + LPA(8:0/0:0); catalyst: Glycerol-3-phosphate acyltransferase 1, mitochondrial (GPAM)
3. LPA(8:0/0:0) + Anteisoheneicosanoyl-CoA => Coenzyme A + PA(8:0/a-21:0); catalyst: 1-acyl-sn-glycerol-3-phosphate acyltransferase alpha (AGPAT1)
4. Water + PA(8:0/a-21:0) => DG(8:0/a-21:0/0:0) + Phosphate; catalyst: Phosphatidate phosphatase LPIN1 (LPIN1)
5. DG(8:0/a-21:0/0:0) + Isotetradecanoyl-CoA => Coenzyme A + TG(8:0/a-21:0/i-14:0); catalyst: Diacylglycerol O-acyltransferase 1 (DGAT1)

## Linked pathways
Glycolysis via Dihydroxyacetone phosphate

## References
PMID 18238778, PMID 21873652, PMID 16214399, PMID 8944226, PMID 24549054, PMID 7772607, PMID 14702039, PMID 17974005

Pathway: De Novo Triacylglycerol Biosynthesis TG(8:0/a-21:0/i-14:0) (SMP0037478, PW038381)